A KEGG organism pathway
Organism: Bacillus anthracis SVA11 (Prokaryotes > Bacteria > Bacilli > Bacillus)
Genes are placed on KEGG's reference pathway by orthology. The organism may not use every step.

Reaction sequence 1 (genes listed for only part of it)
1) Triacylglycerol => 1,2-Diacyl-sn-glycerol. Triacylglycerol + H2O <=> 1,2-Diacyl-sn-glycerol + Fatty acid (R02250, EC 3.1.1.3). Catalysed by triacylglycerol lipase: BAPAT_2504, BAPAT_4909.
2) 1,2-Diacyl-sn-glycerol => 1-Acylglycerol. 1,2-Diacyl-sn-glycerol + H2O <=> 1-Acylglycerol + Fatty acid (R02687, EC 3.1.1.3). Catalysed by triacylglycerol lipase: BAPAT_2504, BAPAT_4909.
3) 1-Acylglycerol => Glycerol. Reaction R01351. No gene is listed for this step.

Further reactions
* 1-Acyl-sn-glycerol 3-phosphate => Phosphatidate. Phosphatidate + CoA <=> 1-Acyl-sn-glycerol 3-phosphate + Acyl-CoA (R02241, EC 2.3.1.51). Catalysed by 1-acyl-sn-glycerol-3-phosphate acyltransferase: BAPAT_0203, BAPAT_2142.
* Glycerol => sn-Glycerol 3-phosphate. ATP + Glycerol <=> ADP + sn-Glycerol 3-phosphate (R00847, EC 2.7.1.30). Catalysed by glycerol kinase: BAPAT_0977.
* Acyl phosphate + sn-Glycerol 3-phosphate => 1-Acyl-sn-glycerol 3-phosphate. Acyl phosphate + sn-Glycerol 3-phosphate <=> 1-Acyl-sn-glycerol 3-phosphate + Orthophosphate (R12241, EC 2.3.1.275). Catalysed by acyl phosphate:glycerol-3-phosphate acyltransferase: BAPAT_3230, BAPAT_3507.
* 1,2-Diacyl-sn-glycerol => Phosphatidate. ATP + 1,2-Diacyl-sn-glycerol <=> ADP + Phosphatidate (R02240, EC 2.7.1.107). Catalysed by diacylglycerol kinase (ATP): BAPAT_0300.
* 1,2-Diacyl-sn-glycerol => 3-D-Glucosyl-1,2-diacylglycerol. UDP-glucose + 1,2-Diacyl-sn-glycerol <=> UDP + 3-D-Glucosyl-1,2-diacylglycerol (R02689, EC 2.4.1.315). Catalysed by processive 1,2-diacylglycerol beta-glucosyltransferase: BAPAT_0487.
* 3-D-Glucosyl-1,2-diacylglycerol => Diglucosyldiacylglycerol. 3-D-Glucosyl-1,2-diacylglycerol + UDP-glucose <=> Diglucosyldiacylglycerol + UDP (R04377, EC 2.4.1.315). Catalysed by processive 1,2-diacylglycerol beta-glucosyltransferase: BAPAT_0487.
* Diglucosyldiacylglycerol => Glycerophosphoglycoglycerolipid. Phosphatidylglycerol + Diglucosyldiacylglycerol <=> 1,2-Diacyl-sn-glycerol + Glycerophosphoglycoglycerolipid (R05081, EC 2.7.8.20). Catalysed by lipoteichoic acid synthase: BAPAT_1354, BAPAT_2825, BAPAT_3731, BAPAT_5243.
* alpha-Kojibiosyldiacylglycerol => Glycerophosphoglycoglycerolipid. Phosphatidylglycerol + alpha-Kojibiosyldiacylglycerol <=> 1,2-Diacyl-sn-glycerol + Glycerophosphoglycoglycerolipid (R10849, EC 2.7.8.20). Catalysed by lipoteichoic acid synthase: BAPAT_1354, BAPAT_2825, BAPAT_3731, BAPAT_5243.
* D-Glyceraldehyde <=> D-Glycerate. D-Glyceraldehyde + NAD+ + H2O <=> D-Glycerate + NADH + H+ (R01752, EC 1.2.1.3). Catalysed by aldehyde dehydrogenase (NAD+): BAPAT_1216, BAPAT_2720, BAPAT_3457.
* D-Glycerate => 2-Phospho-D-glycerate. D-Glycerate + ATP <=> 2-Phospho-D-glycerate + ADP (R08572, EC 2.7.1.165). Catalysed by glycerate 2-kinase: BAPAT_0151, BAPAT_2110.
* Acyl-[acyl-carrier protein] => Acyl phosphate. Acyl-[acyl-carrier protein] + Orthophosphate <=> Acyl phosphate + Acyl-carrier protein (R12240, EC 2.3.1.274). Catalysed by phosphate acyltransferase: BAPAT_3825.

The pathway described above: Glycerolipid metabolism - Bacillus anthracis SVA11
KEGG pathway bans00561
Class: Metabolism > Lipid metabolism
